A KEGG organism pathway
Organism: Streptococcus agalactiae ILRI112 (Prokaryotes > Bacteria > Bacilli > Streptococcus)
Projected from a reference pathway through KEGG orthologs, so not all of it need apply to this organism.

[Reactions]
  Hydrogen sulfide => L-Cysteine. O-Acetyl-L-serine + Hydrogen sulfide <=> L-Cysteine + Acetate (R00897, EC 2.5.1.47). Catalysed by cysteine synthase: SAIL_4090.

Name of this pathway: Sulfur cycle - Streptococcus agalactiae ILRI112
KEGG pathway sagr01320
Class: Pathway map

[Modules complete in this genome]
  Cysteine biosynthesis, serine => cysteine (M00021)
